GDP-glucose biosynthesis in an organism or community that the file does not name
Subsystem of B_fragilis_NCTC9343 (cumbof/muODE), a genome-scale metabolic model of an organism or community that the file does not name. It holds 42 reactions and 2 genes.

reaction | equation | compartment | EC | gene rule | PMID
ATP:D-glucose 6-phosphotransferase | ATP + D-Glucose → H+ + ADP + D-glucose-6-phosphate | cytosol | 2.7.1.1, 2.7.1.2 | NC_003228_3_484 | -
alpha-D-Glucose 1-phosphate 1,6-phosphomutase | Glucose-1-phosphate ⇌ D-glucose-6-phosphate | cytosol | 5.4.2.2 | NC_003228_3_1327 | -
ITP:D-glucose 6-phosphotransferase | D-Glucose + ITP → H+ + D-glucose-6-phosphate + IDP | cytosol | 2.7.1.1, 2.7.1.2 | NC_003228_3_484 | -
ATP:D-fructose 6-phosphotransferase | ATP + D-Fructose → H+ + ADP + D-fructose-6-phosphate | cytosol | 2.7.1.1, 2.7.1.2 | NC_003228_3_484 | -
ITP:D-fructose 6-phosphotransferase | D-Fructose + ITP → H+ + IDP + D-fructose-6-phosphate | cytosol | 2.7.1.1, 2.7.1.2 | NC_003228_3_484 | -
D-Ribose 1,5-phosphomutase | Ribose 1-phosphate ⇌ ribose-5-phosphate | cytosol | 5.4.2.2 | NC_003228_3_1327 | -
dATP:D-glucose 6-phosphotransferase | D-Glucose + dATP → H+ + D-glucose-6-phosphate + dADP | cytosol | 2.7.1.1, 2.7.1.2 | NC_003228_3_484 | -
dATP:D-fructose 6-phosphotransferase | D-Fructose + dATP → H+ + D-fructose-6-phosphate + dADP | cytosol | 2.7.1.1, 2.7.1.2 | NC_003228_3_484 | -
ATP:D-mannose 6-phosphotransferase | ATP + D-Mannose → H+ + ADP + D-mannose-6-phosphate | cytosol | 2.7.1.1, 2.7.1.2 | NC_003228_3_484 | -
ITP:D-mannose 6-phosphotransferase | ITP + D-Mannose → H+ + IDP + D-mannose-6-phosphate | cytosol | 2.7.1.1, 2.7.1.2 | NC_003228_3_484 | -
dATP:D-mannose 6-phosphotransferase | dATP + D-Mannose → H+ + D-mannose-6-phosphate + dADP | cytosol | 2.7.1.1, 2.7.1.2 | NC_003228_3_484 | -
ATP:beta-D-glucose 6-phosphotransferase | beta-D-Glucose + ATP → H+ + ADP + beta-D-Glucose 6-phosphate | cytosol | 2.7.1.1, 2.7.1.2 | NC_003228_3_484 | -
alpha-D-glucose 1,6-phosphomutase | Glucose-1-phosphate ⇌ beta-D-Glucose 6-phosphate | cytosol | 5.4.2.2 | NC_003228_3_1327 | -
ATP:D-glucosamine 6-phosphotransferase | ATP + GLUM → H+ + ADP + D-Glucosamine phosphate | cytosol | 2.7.1.1, 2.7.1.2 | NC_003228_3_484 | -
ITP:D-glucosamine 6-phosphotransferase | ITP + GLUM → H+ + IDP + D-Glucosamine phosphate | cytosol | 2.7.1.1, 2.7.1.2 | NC_003228_3_484 | -
dATP:D-glucosamine 6-phosphotransferase | dATP + GLUM → H+ + D-Glucosamine phosphate + dADP | cytosol | 2.7.1.1, 2.7.1.2 | NC_003228_3_484 | -
ATP:D-hexose 6-phosphotransferase | ATP + D-Hexose → ADP + D-Hexose 6-phosphate | cytosol | 2.7.1.1, 2.7.1.2 | NC_003228_3_484 | -
ITP:D-hexose 6-phosphotransferase | ITP + D-Hexose → IDP + D-Hexose 6-phosphate | cytosol | 2.7.1.1, 2.7.1.2 | NC_003228_3_484 | -
dATP:D-hexose 6-phosphotransferase | dATP + D-Hexose → dADP + D-Hexose 6-phosphate | cytosol | 2.7.1.1, 2.7.1.2 | NC_003228_3_484 | -
ATP:D-hexose 6-phosphotransferase | ATP + Sorbitol → H+ + ADP + Sorbitol 6-phosphate | cytosol | 2.7.1.1, 2.7.1.2 | NC_003228_3_484 | -
ITP:D-hexose 6-phosphotransferase | ITP + Sorbitol → H+ + IDP + Sorbitol 6-phosphate | cytosol | 2.7.1.1, 2.7.1.2 | NC_003228_3_484 | -
dATP:D-hexose 6-phosphotransferase | dATP + Sorbitol → H+ + dADP + Sorbitol 6-phosphate | cytosol | 2.7.1.1, 2.7.1.2 | NC_003228_3_484 | -
alpha-D-Hexose 1-phosphate 1,6-phosphomutase | alpha-D-Hexose 1-phosphate ⇌ alpha-D-Hexose 6-phosphate | cytosol | 5.4.2.2 | NC_003228_3_1327 | -
ITP:D-glucose 6-phosphotransferase | ITP + ALPHA-D-GLUCOSE → H+ + IDP + 6-O-phosphonato-alpha-D-glucopyranose | cytosol | 2.7.1.1, 2.7.1.2 | NC_003228_3_484 | -
ITP:D-glucose 6-phosphotransferase | beta-D-Glucose + ITP → H+ + IDP + beta-D-Glucose 6-phosphate | cytosol | 2.7.1.1, 2.7.1.2 | NC_003228_3_484 | -
ATP:D-fructose 6-phosphotransferase | ATP + D-Fructose → H+ + ADP + 6-O-phosphonato-beta-D-fructofuranose | cytosol | 2.7.1.1, 2.7.1.2 | NC_003228_3_484 | -
ITP:D-fructose 6-phosphotransferase | D-Fructose + ITP → H+ + IDP + 6-O-phosphonato-beta-D-fructofuranose | cytosol | 2.7.1.1, 2.7.1.2 | NC_003228_3_484 | -
D-Ribose 1,5-phosphomutase | Ribose 1-phosphate ⇌ alpha-D-Ribose 5-phosphate | cytosol | 5.4.2.2 | NC_003228_3_1327 | -
dATP:D-glucose 6-phosphotransferase | dATP + ALPHA-D-GLUCOSE → H+ + dADP + 6-O-phosphonato-alpha-D-glucopyranose | cytosol | 2.7.1.1, 2.7.1.2 | NC_003228_3_484 | -
dATP:D-glucose 6-phosphotransferase | beta-D-Glucose + dATP → H+ + dADP + beta-D-Glucose 6-phosphate | cytosol | 2.7.1.1, 2.7.1.2 | NC_003228_3_484 | -
dATP:D-fructose 6-phosphotransferase | D-Fructose + dATP → H+ + dADP + 6-O-phosphonato-beta-D-fructofuranose | cytosol | 2.7.1.1, 2.7.1.2 | NC_003228_3_484 | -
ATP:D-mannose 6-phosphotransferase | ATP + ALPHA-D-MANNOSE → H+ + ADP + D-mannose-6-phosphate | cytosol | 2.7.1.1, 2.7.1.2 | NC_003228_3_484 | -
ATP:D-mannose 6-phosphotransferase | ATP + beta-D-Mannose → H+ + ADP + D-mannose-6-phosphate | cytosol | 2.7.1.1, 2.7.1.2 | NC_003228_3_484 | -
ITP:D-mannose 6-phosphotransferase | ITP + ALPHA-D-MANNOSE → H+ + IDP + D-mannose-6-phosphate | cytosol | 2.7.1.1, 2.7.1.2 | NC_003228_3_484 | -
ITP:D-mannose 6-phosphotransferase | ITP + beta-D-Mannose → H+ + IDP + D-mannose-6-phosphate | cytosol | 2.7.1.1, 2.7.1.2 | NC_003228_3_484 | -
dATP:D-mannose 6-phosphotransferase | dATP + ALPHA-D-MANNOSE → H+ + D-mannose-6-phosphate + dADP | cytosol | 2.7.1.1, 2.7.1.2 | NC_003228_3_484 | -
dATP:D-mannose 6-phosphotransferase | dATP + beta-D-Mannose → H+ + D-mannose-6-phosphate + dADP | cytosol | 2.7.1.1, 2.7.1.2 | NC_003228_3_484 | -
ATP:alpha-D-glucose 6-phosphotransferase | ATP + ALPHA-D-GLUCOSE → H+ + ADP + 6-O-phosphonato-alpha-D-glucopyranose | cytosol | 2.7.1.1, 2.7.1.2 | NC_003228_3_484 | -
ATP:D-glucosamine 6-phosphotransferase | ATP + beta-D-Glucosamine → H+ + ADP + D-Glucosamine phosphate | cytosol | 2.7.1.1, 2.7.1.2 | NC_003228_3_484 | -
ITP:D-glucosamine 6-phosphotransferase | ITP + beta-D-Glucosamine → H+ + IDP + D-Glucosamine phosphate | cytosol | 2.7.1.1, 2.7.1.2 | NC_003228_3_484 | -
dATP:D-glucosamine 6-phosphotransferase | dATP + beta-D-Glucosamine → H+ + D-Glucosamine phosphate + dADP | cytosol | 2.7.1.1, 2.7.1.2 | NC_003228_3_484 | -
ATP:D-fructose 6-phosphotransferase | ATP + FRUCTOSE → H+ + ADP + 6-O-phosphonato-beta-D-fructofuranose | cytosol | 2.7.1.1, 2.7.1.2 | NC_003228_3_484 | -